Organism: Rattus norvegicus
Category: Metabolite Pathway / Metabolic
Propagated by homology from PW016380

Summary
Phosphatidylethanolamines (PE) are a class of phospholipids that incorporate a phosphoric acid headgroup into a diacylglycerol backbone. They are the second most abundant phospholipid in eukaryotic cell membranes, and contrary to phosphatidylcholine, it is concentrated with phosphatidylserine in the cell membrane's inner leaflet. In the visualization, all enzymes that are dark green in colour are membrane-localized. The first pathway synthesizes phosphatidylethanolamine from ethanolamine via the Kennedy pathway. First, the cytosol-localized enzyme choline/ethanolamine kinase catalyzes the conversion of choline into phosphocholine. Second, choline-phosphate cytidylyltransferase, localized to the endoplasmic reticulum membrane, catalyzes the conversion of phosphocholine to CDP-choline. Last, choline/ethanolaminephosphotransferase catalyzes phosphatidylcholine biosynthesis from CDP-choline. It requires either magnesium or manganese ions as cofactors. Phosphatidylethanolamine is also synthesized from phosphatidylserine at the mitochondrial inner membrane by phosphatidylserine decarboxylase. Phosphatidylserine, itself, is synthesized using a base-exchange reaction with phosphatidylcholine. This reaction is catalyzed by phosphatidylserine synthase which is located in the endoplasmic reticulum membrane.

Proteins
Phosphatidylserine decarboxylase proenzyme, mitochondrial (Pisd, D3ZAW2); Phosphatidylserine synthase 1 (Ptdss1, Q5PQL5); Ethanolamine-phosphate cytidylyltransferase (Pcyt2, O88637); Choline kinase alpha (Chka, Q01134); Cholinephosphotransferase 1 (Chpt1, Q66H21)

Metabolites
Adenosine diphosphate; Adenosine triphosphate; CDP-Ethanolamine; Carbon dioxide; Choline; Cytidine monophosphate; Cytidine triphosphate; DG(20:3(5Z,8Z,11Z)/20:4(8Z,11Z,14Z,17Z)/0:0); Ethanolamine; Hydrogen Ion; L-Serine; O-Phosphoethanolamine; PC(20:3(5Z,8Z,11Z)/20:4(8Z,11Z,14Z,17Z)); PE(20:3(5Z,8Z,11Z)/20:4(8Z,11Z,14Z,17Z)); PS(20:3(5Z,8Z,11Z)/20:4(8Z,11Z,14Z,17Z)); Pyrophosphate

Reactions and transport
1. L-Serine + PC(20:3(5Z,8Z,11Z)/20:4(8Z,11Z,14Z,17Z)) => PS(20:3(5Z,8Z,11Z)/20:4(8Z,11Z,14Z,17Z)) + Choline; catalysed by Phosphatidylserine synthase 1 (Ptdss1); EC 2.7.8.-
2. Transport: PS(20:3(5Z,8Z,11Z)/20:4(8Z,11Z,14Z,17Z)) [Endoplasmic Reticulum Membrane] => PS(20:3(5Z,8Z,11Z)/20:4(8Z,11Z,14Z,17Z)) [Mitochondrial Inner Membrane]
3. PS(20:3(5Z,8Z,11Z)/20:4(8Z,11Z,14Z,17Z)) => PE(20:3(5Z,8Z,11Z)/20:4(8Z,11Z,14Z,17Z)) + Carbon dioxide; catalysed by Phosphatidylserine decarboxylase proenzyme, mitochondrial (Pisd)
4. Transport: PE(20:3(5Z,8Z,11Z)/20:4(8Z,11Z,14Z,17Z)) [Endoplasmic Reticulum Membrane] => PE(20:3(5Z,8Z,11Z)/20:4(8Z,11Z,14Z,17Z)) [Mitochondrial Inner Membrane]
5. Ethanolamine + Adenosine triphosphate => Adenosine diphosphate + Hydrogen Ion + O-Phosphoethanolamine; catalysed by Choline/ethanolamine kinase (Chka); EC 2.7.1.82
6. Cytidine triphosphate + O-Phosphoethanolamine => CDP-Ethanolamine + Pyrophosphate; catalysed by Ethanolamine-phosphate cytidylyltransferase (Pcyt2); EC 2.7.7.14
7. CDP-Ethanolamine + DG(20:3(5Z,8Z,11Z)/20:4(8Z,11Z,14Z,17Z)/0:0) => Cytidine monophosphate + PE(20:3(5Z,8Z,11Z)/20:4(8Z,11Z,14Z,17Z)); catalysed by Cholinephosphotransferase 1 (Chpt1)

Linked pathways
Phosphatidylcholine Biosynthesis via PC(20:3(5Z,8Z,11Z)/20:4(8Z,11Z,14Z,17Z))

References
PMID 15057822, PMID 15632090, PMID 22673903, PMID 15489334, PMID 6862014, PMID 2618245

Pathway: Phosphatidylethanolamine Biosynthesis PE(20:3(5Z,8Z,11Z)/20:4(8Z,11Z,14Z,17Z)) (SMP0087813, PW088832)